One subsystem of KBase model GCF_000092045.1, a genome-scale metabolic model of Rhizobium etli CFN 42: 14 reactions and 26 genes.
The model file names no subsystems; reactions are grouped by the subsystem or pathway that their identifiers have in BiGG, VMH, KEGG or MetaCyc, so a group may be only a fragment of its pathway.

reaction | equation | compartment | EC | gene rule | PMID
L-Aspartic acid:oxygen oxidoreductase (deaminating) | H2O + O2 + L-Aspartate => NH3 + H2O2 + Oxaloacetate | cytosol | 1.4.3.16, 1.4.3.2 | RHE_RS26320 | -
L-Aspartate:2-oxoglutarate aminotransferase | 2-Oxoglutarate + L-Aspartate <=> L-Glutamate + Oxaloacetate | cytosol | 2.6.1.1 | RHE_RS27850 and RHE_RS30015 and RHE_RS09590 and RHE_RS06525 and RHE_RS11675 and RHE_RS15340 and RHE_RS23780 | -
L-glutamine:D-fructose-6-phosphate isomerase (deaminating) | L-Glutamine + D-fructose-6-phosphate <=> L-Glutamate + D-Glucosamine phosphate | cytosol | 2.6.1.16 | RHE_RS10710 | -
(S)-1-pyrroline-5-carboxylate:NAD+ oxidoreductase | 2 H2O + NAD + 1-Pyrroline-5-carboxylate <=> NADH + L-Glutamate + H+ | cytosol | 1.5.1.12 | RHE_RS28430 | -
L-Glutamate:NAD+ oxidoreductase (deaminating) | H2O + NAD + L-Glutamate <=> NADH + NH3 + 2-Oxoglutarate + H+ | cytosol | 1.4.1.2, 1.4.1.3, 1.4.1.4 | RHE_RS20990 | -
4-Aminobutanoate:2-oxoglutarate aminotransferase | 2-Oxoglutarate + GABA <=> L-Glutamate + 4-Oxobutanoate | cytosol | 2.6.1.19 | RHE_RS00475 and RHE_RS27480 | -
L-Glutamate:ammonia ligase (ADP-forming) | ATP + NH3 + L-Glutamate => ADP + Phosphate + L-Glutamine + H+ | cytosol | 6.3.1.2 | (RHE_RS26210 and RHE_RS10765) or RHE_RS15875 | -
L-aspartate:L-glutamine amido-ligase (AMP-forming) | H2O + ATP + L-Aspartate + L-Glutamine => PPi + AMP + L-Glutamate + 2 H+ + L-Asparagine | cytosol | 6.3.5.4 | RHE_RS03835 | -
L-Glutamate:NADP+ oxidoreductase (transaminating) | NADP + 2 L-Glutamate <=> NADPH + 2-Oxoglutarate + L-Glutamine + H+ | cytosol | 1.4.1.13 | RHE_RS18225 and RHE_RS18220 and RHE_RS26215 | -
L-Glutamine amidohydrolase | H2O + L-Glutamine => NH3 + L-Glutamate | cytosol | 3.5.1.2, 3.5.1.38, 6.3.5.4 | RHE_RS11810 or RHE_RS12110 | -
L-Alanine:NAD+ oxidoreductase (deaminating) | H2O + NAD + L-Alanine <=> NADH + NH3 + Pyruvate + H+ | cytosol | 1.4.1.1 | RHE_RS09050 | -
L-Citrulline:L-aspartate ligase (AMP-forming) | ATP + L-Aspartate + Citrulline <=> PPi + AMP + 2 H+ + L-Argininosuccinate | cytosol | 6.3.4.5 | RHE_RS20070 | -
2-(Nomega-L-arginino)succinate arginine-lyase (fumarate-forming) | L-Argininosuccinate <=> L-Arginine + Fumarate | cytosol | 4.3.2.1 | RHE_RS19405 | -
L-Aspartate ammonia-lyase | L-Aspartate <=> NH3 + Fumarate | cytosol | 3.5.1.38, 4.3.1.1 | RHE_RS25855 | -

Genes: RHE_RS26320, RHE_RS03835, RHE_RS19405, RHE_RS10710, RHE_RS28430, RHE_RS20990, RHE_RS00475, RHE_RS27480, RHE_RS26210, RHE_RS10765, RHE_RS15875, RHE_RS11810, RHE_RS12110, RHE_RS09050, RHE_RS27850, RHE_RS30015, RHE_RS09590, RHE_RS06525, RHE_RS11675, RHE_RS15340, RHE_RS23780, RHE_RS20070, RHE_RS18225, RHE_RS18220, RHE_RS26215, RHE_RS25855

Subsystem: Alanine, aspartate and glutamate metabolism